# Cardiolipin Biosynthesis CL(16:0/a-17:0/i-17:0/a-25:0) (SMP0208443)

Organism: Homo sapiens
Category: Metabolic

## Summary
Cardiolipin (CL) is an important component of the inner mitochondrial membrane where it constitutes about 20% of the total lipid composition. It is essential for the optimal function of numerous enzymes that are involved in mitochondrial energy metabolism (Wikipedia). Cardiolipin biosynthesis occurs mainly in the mitochondria, but there also exists an alternative synthesis route for CDP-diacylglycerol that takes place in the endoplasmic reticulum. This second route may supplement this pathway. All membrane-localized enzymes are coloured dark green in the image. First, dihydroxyacetone phosphate (or glycerone phosphate) from glycolysis is used by the cytosolic enzyme glycerol-3-phosphate dehydrogenase [NAD(+)] to synthesize sn-glycerol 3-phosphate. Second, the mitochondrial outer membrane enzyme glycerol-3-phosphate acyltransferase esterifies an acyl-group to the sn-1 position of sn-glycerol 3-phosphate to form 1-acyl-sn-glycerol 3-phosphate (lysophosphatidic acid or LPA). Third, the enzyme 1-acyl-sn-glycerol-3-phosphate acyltransferase converts LPA into phosphatidic acid (PA or 1,2-diacyl-sn-glycerol 3-phosphate) by esterifying an acyl-group to the sn-2 position of the glycerol backbone. PA is then transferred to the inner mitochondrial membrane to continue cardiolipin synthesis. Fourth, magnesium-dependent phosphatidate cytidylyltransferase catalyzes the conversion of PA into CDP-diacylglycerol. Fifth, CDP-diacylglycerol--glycerol-3-phosphate 3-phosphatidyltransferase synthesizes phosphatidylglycerophosphate (PGP). Sixth, phosphatidylglycerophosphatase and protein-tyrosine phosphatase dephosphorylates PGP to form phosphatidylglycerol (PG). Last, cardiolipin synthase catalyzes the synthesis of cardiolipin by transferring a phosphatidyl group from a second CDP-diacylglycerol to PG. It requires a divalent metal cation cofactor.

## Reactions among these elements
1. Dihydroxyacetone phosphate + NADH => Glycerol 3-phosphate + NAD; catalysed by Glycerol-3-phosphate dehydrogenase [NAD(+)], cytoplasmic (GPD1)

## Proteins
Glycerol-3-phosphate dehydrogenase [NAD(+)], cytoplasmic (GPD1, P21695); 1-Acyl-sn-glycerol-3-phosphate acyltransferase epsilon (AGPAT5, Q9NUQ2); Phosphatidate cytidylyltransferase 2 (CDS2, O95674); CDP-diacylglycerol--glycerol-3-phosphate 3-phosphatidyltransferase, mitochondrial (PGS1, Q32NB8); Phosphatidylglycerophosphatase and protein-tyrosine phosphatase 1 (PTPMT1, Q8WUK0); Cardiolipin synthase (CRLS1, Q9UJA2); Glycerol-3-phosphate acyltransferase

## Genes in the diagram
GPAM

## Metabolites
Anteisoheptadecanoyl-CoA; CDP-DG(i-17:0/a-25:0); Coenzyme A; Cytidine monophosphate; Cytidine triphosphate; Dihydroxyacetone phosphate; Glycerol 3-phosphate; Hydrogen Ion; LysoPA(16:0/0:0); NAD; NADH; PG(16:0/16:0); Phosphate; Pyrophosphate; Water

## References
PMID 16678169, PMID 21173190, PMID 22409430, PMID 18238778, PMID 16460752, PMID 24549054, PMID 7772607, PMID 14702039, PMID 17974005